# Metabolic pathways - Aeromonas jandaei (part 6 of 8)
KEGG pathway ajd01100
Organism: Aeromonas jandaei (Prokaryotes > Bacteria > other Gammaproteobacteria > Aeromonas)
Projected from a reference pathway through KEGG orthologs, so not all of it need apply to this organism.
Only part of this genome's gene assignments is listed here.

[Further reactions]
Ubiquinone + NADH + H+ => Ubiquinol + NAD+. Ubiquinone + NADH + H+ + 4 H+ <=> Ubiquinol + NAD+ + 4 H+ (R11945, EC 7.1.1.2). Catalysed by NADH-quinone oxidoreductase subunit A: I6H43_19680; NADH-quinone oxidoreductase subunit B: I6H43_19675; NADH-quinone oxidoreductase subunit E: nuoE (I6H43_19665); NADH-quinone oxidoreductase subunit F: nuoF (I6H43_19660); NADH-quinone oxidoreductase subunit G: nuoG (I6H43_19655); NADH-quinone oxidoreductase subunit H: nuoH (I6H43_19650); NADH-quinone oxidoreductase subunit I: nuoI (I6H43_19645); NADH-quinone oxidoreductase subunit J: nuoJ (I6H43_19640); NADH-quinone oxidoreductase subunit K: nuoK (I6H43_19635); NADH-quinone oxidoreductase subunit L: nuoL (I6H43_19630); NADH-quinone oxidoreductase subunit M: nuoM (I6H43_19625); NADH-quinone oxidoreductase subunit N: nuoN (I6H43_19620); NADH-quinone oxidoreductase subunit C/D: nuoC (I6H43_19670).
D-Ribose 5-phosphate <=> 5-Phospho-alpha-D-ribose 1-diphosphate. ATP + D-Ribose 5-phosphate <=> AMP + 5-Phospho-alpha-D-ribose 1-diphosphate (R01049, EC 2.7.6.1). Catalysed by ribose-phosphate pyrophosphokinase: I6H43_16345.
2-Oxoadipate <=> Glutaryl-CoA. 2-Oxoadipate + CoA + NAD+ <=> Glutaryl-CoA + CO2 + NADH + H+ (R01933, EC 1.2.1.-). Catalysed by dihydrolipoyl dehydrogenase: lpdA; 2-oxoglutarate dehydrogenase E2 component (dihydrolipoamide succinyltransferase): odhB.
Malonyl-[acyl-carrier protein] + Hexadecanoyl-[acp] <=> 3-Oxostearoyl-[acp]. Hexadecanoyl-[acp] + Malonyl-[acyl-carrier protein] <=> 3-Oxostearoyl-[acp] + Acyl-carrier protein + CO2 (R07762, EC 2.3.1.179, 2.3.1.41). Catalysed by 3-oxoacyl-[acyl-carrier-protein] synthase I: fabB, I6H43_15110; 3-oxoacyl-[acyl-carrier-protein] synthase II: fabF, I6H43_15095.
3-Oxostearoyl-[acp] <=> (3R)-3-Hydroxyoctadecanoyl-[acyl-carrier protein]. 3-Oxostearoyl-[acp] + NADPH + H+ <=> (3R)-3-Hydroxyoctadecanoyl-[acyl-carrier protein] + NADP+ (R07763, EC 1.1.1.100). Catalysed by 3-oxoacyl-[acyl-carrier protein] reductase: fabG, I6H43_02520, I6H43_20470.
(3R)-3-Hydroxyoctadecanoyl-[acyl-carrier protein] <=> (2E)-Octadecenoyl-[acp]. (3R)-3-Hydroxyoctadecanoyl-[acyl-carrier protein] <=> (2E)-Octadecenoyl-[acp] + H2O (R07764, EC 2.3.1.-, 4.2.1.-). Catalysed by 3-hydroxyacyl-[acyl-carrier-protein] dehydratase: fabZ.
Octanoic acid <=> [Lipoyl-carrier protein E2]-N6-octanoyl-L-lysine. ATP + Octanoic acid + Lipoyl-carrier protein E2 <=> [Lipoyl-carrier protein E2]-N6-octanoyl-L-lysine + AMP + Diphosphate (R12429, EC 6.3.1.20). Catalysed by lipoate---protein ligase: I6H43_03685.
Acyl-carrier protein <=> Pantetheine 4'-phosphate. Acyl-carrier protein + H2O <=> Pantetheine 4'-phosphate + Apo-[acyl-carrier protein] (R01623, EC 3.1.4.14). Catalysed by acyl carrier protein phosphodiesterase: I6H43_02155.
Pantetheine 4'-phosphate <=> Dephospho-CoA. Dephospho-CoA + H2O <=> Pantetheine 4'-phosphate + AMP (R03036, EC 3.6.1.9). Catalysed by nucleoside triphosphate diphosphatase: mazG (I6H43_14475).
Acetoacetyl-CoA <=> Acetoacetate. ATP + Acetoacetate + CoA <=> AMP + Diphosphate + Acetoacetyl-CoA (R01357, EC 6.2.1.16). Catalysed by acetoacetyl-CoA synthetase: I6H43_10190.
(S)-3-Hydroxybutanoyl-CoA <=> (R)-3-Hydroxybutanoyl-CoA (R03276, EC 5.1.2.3). Catalysed by 3-hydroxyacyl-CoA dehydrogenase / enoyl-CoA hydratase / 3-hydroxybutyryl-CoA epimerase: fadJ; 3-hydroxyacyl-CoA dehydrogenase / enoyl-CoA hydratase / 3-hydroxybutyryl-CoA epimerase / enoyl-CoA isomerase: fadB.
Crotonoyl-CoA <=> Butanoyl-CoA. Butanoyl-CoA + NAD+ <=> Crotonoyl-CoA + NADH + H+ (R01171, EC 1.3.1.44). Catalysed by enoyl-[acyl-carrier protein] reductase / trans-2-enoyl-CoA reductase (NAD+): I6H43_10920, I6H43_18150.
3-Oxopropanoate <=> beta-Alanine. L-Alanine + 3-Oxopropanoate <=> Pyruvate + beta-Alanine (R00907, EC 2.6.1.18). Catalysed by beta-alanine--pyruvate transaminase: I6H43_09860.
3-Oxopropanoate <=> beta-Alanine. beta-Alanine + 2-Oxoglutarate <=> 3-Oxopropanoate + L-Glutamate (R00908, EC 2.6.1.19). Catalysed by 4-aminobutyrate aminotransferase / (S)-3-amino-2-methylpropionate transaminase / 5-aminovalerate transaminase: gabT.
Propanoyl-CoA <=> Propanoyl phosphate. Propanoyl-CoA + Orthophosphate <=> Propanoyl phosphate + CoA (R00921, EC 2.3.1.8). Catalysed by phosphate acetyltransferase: pta.
Propanoyl-CoA <=> 2-Methylacetoacetyl-CoA. Propanoyl-CoA + Acetyl-CoA <=> CoA + 2-Methylacetoacetyl-CoA (R00927, EC 2.3.1.16). Catalysed by acetyl-CoA acyltransferase: fadA, fadI.
Propanoyl-CoA <=> Enzyme N6-(S-propyldihydrolipoyl)lysine. Propanoyl-CoA + Enzyme N6-(dihydrolipoyl)lysine <=> CoA + Enzyme N6-(S-propyldihydrolipoyl)lysine (R10998, EC 2.3.1.168). Catalysed by 2-oxoisovalerate dehydrogenase E2 component (dihydrolipoyl transacylase): I6H43_03195.
Fumarate <=> L-Aspartate. L-Aspartate <=> Fumarate + Ammonia (R00490, EC 4.3.1.1). Catalysed by aspartate ammonia-lyase: aspA (I6H43_07150).
L-Glutamate <=> L-Glutamine. L-Glutamine + H2O <=> L-Glutamate + Ammonia (R00256, EC 3.5.1.2, 6.3.5.5). Catalysed by glutaminase: glsB (I6H43_15595); carbamoyl-phosphate synthase large subunit: I6H43_02430, carB; carbamoyl-phosphate synthase small subunit: carA.
L-Glutamate <=> D-Glutamate (R00260, EC 5.1.1.3). Catalysed by glutamate racemase: I6H43_10980.
2-Oxoglutarate <=> L-Glutamate. 2 L-Glutamate + NADP+ <=> L-Glutamine + 2-Oxoglutarate + NADPH + H+ (R00114, EC 1.4.1.13). Catalysed by glutamate synthase (NADPH) large chain: gltB; glutamate synthase (NADPH) small chain: I6H43_19355.
L-Glutamate <=> (S)-1-Pyrroline-5-carboxylate. (S)-1-Pyrroline-5-carboxylate + NAD+ + 2 H2O <=> L-Glutamate + NADH + H+ (R00707, EC 1.2.1.88). Catalysed by RHH-type transcriptional regulator, proline utilization regulon repressor / proline dehydrogenase / delta 1-pyrroline-5-carboxylate dehydrogenase: putA.
2-Oxoglutarate <=> L-Glutamate. L-Glutamate + NAD+ + H2O <=> 2-Oxoglutarate + Ammonia + NADH + H+ (R00243, EC 1.4.1.2). Catalysed by glutamate dehydrogenase: I6H43_00340.
(4R)-4-Hydroxy-2-oxoglutarate <=> L-erythro-4-Hydroxyglutamate. L-erythro-4-Hydroxyglutamate + 2-Oxoglutarate <=> (4R)-4-Hydroxy-2-oxoglutarate + L-Glutamate (R05052, EC 2.6.1.1). Catalysed by aspartate aminotransferase: I6H43_19060.
L-erythro-4-Hydroxyglutamate <=> L-1-Pyrroline-3-hydroxy-5-carboxylate. L-1-Pyrroline-3-hydroxy-5-carboxylate + NAD+ + 2 H2O <=> L-erythro-4-Hydroxyglutamate + NADH + H+ (R04444, EC 1.2.1.88). Catalysed by RHH-type transcriptional regulator, proline utilization regulon repressor / proline dehydrogenase / delta 1-pyrroline-5-carboxylate dehydrogenase: putA.
L-erythro-4-Hydroxyglutamate <=> L-1-Pyrroline-3-hydroxy-5-carboxylate. L-1-Pyrroline-3-hydroxy-5-carboxylate + NADP+ + 2 H2O <=> L-erythro-4-Hydroxyglutamate + NADPH + H+ (R04445, EC 1.2.1.88). Catalysed by RHH-type transcriptional regulator, proline utilization regulon repressor / proline dehydrogenase / delta 1-pyrroline-5-carboxylate dehydrogenase: putA.
L-erythro-4-Hydroxyglutamate <=> L-4-Hydroxyglutamate semialdehyde. L-erythro-4-Hydroxyglutamate + NADH + H+ <=> L-4-Hydroxyglutamate semialdehyde + NAD+ + H2O (R05051, EC 1.2.1.88). Catalysed by RHH-type transcriptional regulator, proline utilization regulon repressor / proline dehydrogenase / delta 1-pyrroline-5-carboxylate dehydrogenase: putA.
Pyridoxine <=> Pyridoxine phosphate. ATP + Pyridoxine <=> ADP + Pyridoxine phosphate (R01909, EC 2.7.1.35). Catalysed by pyridoxine kinase: pdxY (I6H43_01395), pdxY (I6H43_05065).
Glycine <=> L-2-Amino-3-oxobutanoic acid. Acetyl-CoA + Glycine <=> CoA + L-2-Amino-3-oxobutanoic acid (R00371, EC 2.3.1.29). Catalysed by glycine C-acetyltransferase: I6H43_11045.
L-Threonine <=> L-2-Amino-3-oxobutanoic acid. L-Threonine + NAD+ <=> L-2-Amino-3-oxobutanoic acid + NADH + H+ (R01465, EC 1.1.1.103). Catalysed by threonine 3-dehydrogenase: tdh (I6H43_11040).
Ammonia <=> Hydroxylamine. Ammonia + NAD+ + H2O <=> Hydroxylamine + NADH + H+ (R00143, EC 1.7.99.1). Catalysed by hydroxylamine reductase: hcp (I6H43_14440).
Ammonia <=> Carbamoyl phosphate. ATP + Ammonia + HCO3- <=> ADP + Carbamoyl phosphate + H2O (R00150, EC 2.7.2.2). Catalysed by carbamate kinase: arcC (I6H43_09665), arcC (I6H43_21065).
Acetate <=> Acetyl adenylate. ATP + Acetate <=> Diphosphate + Acetyl adenylate (R00316, EC 6.2.1.1). Catalysed by acetyl-CoA synthetase: acs.
Acetyl adenylate <=> Acetyl-CoA. Acetyl adenylate + CoA <=> AMP + Acetyl-CoA (R00236, EC 6.2.1.1). Catalysed by acetyl-CoA synthetase: acs.
Acetaldehyde <=> Phosphonoacetaldehyde. Phosphonoacetaldehyde + H2O <=> Acetaldehyde + Orthophosphate (R00747, EC 3.11.1.1). Catalysed by phosphonoacetaldehyde hydrolase: I6H43_01250.
Acetyl phosphate <=> Acetate. Acetyl phosphate + H2O <=> Acetate + Orthophosphate (R00317, EC 3.6.1.7). Catalysed by acylphosphatase: I6H43_21275.
Pyruvate <=> Acetyl-CoA. Acetyl-CoA + Formate <=> CoA + Pyruvate (R00212, EC 2.3.1.54). Catalysed by formate C-acetyltransferase: pflB (I6H43_01465), pflB (I6H43_17040).
Pyruvate <=> (R)-Lactate. (R)-Lactate + NAD+ <=> Pyruvate + NADH + H+ (R00704, EC 1.1.1.28). Catalysed by D-lactate dehydrogenase: I6H43_11355.
Pyruvate <=> L-Cysteine. L-Cysteine + H2O <=> Hydrogen sulfide + Pyruvate + Ammonia (R00782, EC 4.4.1.13). Catalysed by cysteine-S-conjugate beta-lyase: I6H43_16450, I6H43_17195.
L-Cystine <=> Thiocysteine. L-Cystine + H2O <=> Pyruvate + Ammonia + Thiocysteine (R02408, EC 4.4.1.13). Catalysed by cysteine-S-conjugate beta-lyase: I6H43_16450, I6H43_17195.
L-Cysteate <=> 3-Sulfopyruvate. L-Cysteate + 2-Oxoglutarate <=> 3-Sulfopyruvate + L-Glutamate (R02433, EC 2.6.1.1). Catalysed by aspartate aminotransferase: I6H43_19060.
D-Alanine <=> D-Alanyl-D-alanine. ATP + 2 D-Alanine <=> ADP + Orthophosphate + D-Alanyl-D-alanine (R01150, EC 6.3.2.4). Catalysed by D-alanine-D-alanine ligase: I6H43_20190.
L-Cysteine <=> D-Cysteine (R00903, EC 5.1.1.10). Catalysed by amino-acid racemase: I6H43_14575; amino-acid racemase: alr.
3-Sulfinylpyruvate <=> 3-Sulfino-L-alanine. 3-Sulfino-L-alanine + 2-Oxoglutarate <=> 3-Sulfinylpyruvate + L-Glutamate (R02619, EC 2.6.1.1). Catalysed by aspartate aminotransferase: I6H43_19060.
L-Cysteine + [Enzyme]-cysteine <=> [Enzyme]-S-sulfanylcysteine. [Enzyme]-cysteine + L-Cysteine <=> [Enzyme]-S-sulfanylcysteine + L-Alanine (R07460, EC 2.8.1.7). Catalysed by cysteine desulfurase: I6H43_19520.
3-Sulfino-L-alanine <=> Hypotaurine. 3-Sulfino-L-alanine <=> Hypotaurine + CO2 (R02466, EC 4.1.1.15). Catalysed by glutamate decarboxylase: I6H43_15020.
Taurine <=> L-Cysteate. L-Cysteate <=> Taurine + CO2 (R01682, EC 4.1.1.15). Catalysed by glutamate decarboxylase: I6H43_15020.
Mercaptopyruvate <=> L-Cysteine. L-Cysteine + 2-Oxoglutarate <=> Mercaptopyruvate + Glutamate (R00896, EC 2.6.1.1). Catalysed by aspartate aminotransferase: I6H43_19060.
Methylglyoxal <=> Hydroxyacetone. Methylglyoxal + NADPH + H+ <=> Hydroxyacetone + NADP+ (R02528, EC 1.1.1.-). Catalysed by NADP-dependent alcohol dehydrogenase: yqhD (I6H43_09575), I6H43_13280.
Phosphoenolpyruvate <=> Pyruvate. Nucleoside triphosphate + Pyruvate <=> NDP + Phosphoenolpyruvate (R02320, EC 2.7.1.40). Catalysed by pyruvate kinase: pykF, pyk.
Oxaloacetate <=> L-Aspartate. L-Aspartate + H2O + Oxygen <=> Oxaloacetate + Ammonia + Hydrogen peroxide (R00357, EC 1.4.3.16). Catalysed by L-aspartate oxidase: nadB.
Glyoxylate <=> Glycolate. Glycolate + NAD+ <=> Glyoxylate + NADH + H+ (R00717, EC 1.1.1.29). Catalysed by glycerate dehydrogenase: I6H43_15920.
2-Oxoglutarate <=> Succinyl-CoA. 2-Oxoglutarate + CoA + NAD+ <=> Succinyl-CoA + CO2 + NADH + H+ (R08549, EC 1.2.1.105). Catalysed by 2-oxoglutarate dehydrogenase E1 component: sucA; dihydrolipoyl dehydrogenase: lpdA; 2-oxoglutarate dehydrogenase E2 component (dihydrolipoamide succinyltransferase): odhB.
D-Glutamate <=> D-Glutamine. D-Glutamine + H2O <=> D-Glutamate + Ammonia (R01579, EC 3.5.1.2). Catalysed by glutaminase: glsB.
L-Glutamine <=> D-Glutamine (R00579, EC 5.1.1.10). Catalysed by amino-acid racemase: I6H43_14575; amino-acid racemase: alr.
2-Methylprop-2-enoyl-CoA <=> (S)-3-Hydroxyisobutyryl-CoA. 2-Methylprop-2-enoyl-CoA + H2O <=> (S)-3-Hydroxyisobutyryl-CoA (R04224, EC 4.2.1.17). Catalysed by 3-hydroxyacyl-CoA dehydrogenase / enoyl-CoA hydratase / 3-hydroxybutyryl-CoA epimerase: fadJ; 3-hydroxyacyl-CoA dehydrogenase / enoyl-CoA hydratase / 3-hydroxybutyryl-CoA epimerase / enoyl-CoA isomerase: fadB.
(S)-3-Hydroxyisobutyrate <=> (S)-Methylmalonate semialdehyde. (S)-3-Hydroxyisobutyrate + NAD+ <=> (S)-Methylmalonate semialdehyde + NADH + H+ (R05066, EC 1.1.1.31). Catalysed by 3-hydroxyisobutyrate dehydrogenase: mmsB (I6H43_20465).
(S)-Methylmalonate semialdehyde <=> Propanoyl-CoA. (S)-Methylmalonate semialdehyde + CoA + NAD+ <=> Propanoyl-CoA + CO2 + NADH + H+ (R00935, EC 1.2.1.27). Catalysed by malonate-semialdehyde dehydrogenase (acetylating) / methylmalonate-semialdehyde dehydrogenase: I6H43_09855.
(S)-Methylmalonate semialdehyde <=> L-3-Aminoisobutanoate. L-Alanine + (S)-Methylmalonate semialdehyde <=> Pyruvate + L-3-Aminoisobutanoate (R04187, EC 2.6.1.18). Catalysed by beta-alanine--pyruvate transaminase: I6H43_09860.
(S)-Methylmalonate semialdehyde <=> L-3-Aminoisobutanoate. L-3-Aminoisobutanoate + 2-Oxoglutarate <=> (S)-Methylmalonate semialdehyde + L-Glutamate (R04188, EC 2.6.1.22). Catalysed by 4-aminobutyrate aminotransferase / (S)-3-amino-2-methylpropionate transaminase / 5-aminovalerate transaminase: gabT.
2-Methylpropanoyl-CoA <=> [Dihydrolipoyllysine-residue (2-methylpropanoyl)transferase] S-(2-methylpropanoyl)dihydrolipoyllysine. 2-Methylpropanoyl-CoA + Enzyme N6-(dihydrolipoyl)lysine <=> CoA + [Dihydrolipoyllysine-residue (2-methylpropanoyl)transferase] S-(2-methylpropanoyl)dihydrolipoyllysine (R02662, EC 2.3.1.168). Catalysed by 2-oxoisovalerate dehydrogenase E2 component (dihydrolipoyl transacylase): I6H43_03195.
D-Phenylalanine <=> Phenylpyruvate. D-Phenylalanine + H2O + Quinone <=> Phenylpyruvate + Ammonia + Hydroquinone (R01374, EC 1.4.5.1). Catalysed by D-amino-acid dehydrogenase: I6H43_20695.
Phenylpyruvate <=> 2-Hydroxyphenylacetate. Phenylpyruvate + Oxygen <=> 2-Hydroxyphenylacetate + CO2 (R01372, EC 1.13.11.27). Catalysed by 4-hydroxyphenylpyruvate dioxygenase: hppD.
2-Phenylacetamide <=> Phenylacetic acid. 2-Phenylacetamide + H2O <=> Phenylacetic acid + Ammonia (R02540, EC 3.5.1.4). Catalysed by amidase: I6H43_14680.
L-Phenylalanine <=> N-Acetyl-L-phenylalanine. Acetyl-CoA + L-Phenylalanine <=> CoA + N-Acetyl-L-phenylalanine (R00693, EC 2.3.1.53). Catalysed by L-phenylalanine/L-methionine N-acetyltransferase: I6H43_12050.
L-Phenylalanine <=> 2-Phenylacetamide. L-Phenylalanine + Oxygen <=> 2-Phenylacetamide + CO2 (R00698, EC 1.11.1.21). Catalysed by catalase-peroxidase: katG (I6H43_18820).
L-Phenylalanine <=> L-Tyrosine. Tetrahydrobiopterin + L-Phenylalanine + Oxygen <=> Dihydrobiopterin + L-Tyrosine + H2O (R01795, EC 1.14.16.1). Catalysed by phenylalanine-4-hydroxylase: I6H43_01600.
4-Coumaryl alcohol <=> p-Hydroxyphenyl lignin (R04007, EC 1.11.1.21). Catalysed by catalase-peroxidase: katG.
Coniferyl alcohol <=> Guaiacyl lignin (R02596, EC 1.11.1.21). Catalysed by catalase-peroxidase: katG.
Sinapyl alcohol <=> Syringyl lignin (R03919, EC 1.11.1.21). Catalysed by catalase-peroxidase: katG.
Itaconate <=> Itaconyl-CoA. ATP + Itaconate + CoA <=> ADP + Orthophosphate + Itaconyl-CoA (R02404, EC 6.2.1.5). Catalysed by succinyl-CoA synthetase alpha subunit: sucD; succinyl-CoA synthetase beta subunit: sucC.
Glycerone phosphate <=> Methylglyoxal. Glycerone phosphate <=> Methylglyoxal + Orthophosphate (R01016, EC 4.2.3.3). Catalysed by methylglyoxal synthase: I6H43_13285.
GTP <=> GMP. GTP + H2O <=> GMP + Diphosphate (R00426, EC 3.6.1.9). Catalysed by nucleoside triphosphate diphosphatase: mazG.
GTP <=> Guanosine 3'-diphosphate 5'-triphosphate. ATP + GTP <=> AMP + Guanosine 3'-diphosphate 5'-triphosphate (R00429, EC 2.7.6.5). Catalysed by GTP pyrophosphokinase: relA (I6H43_14470); GTP diphosphokinase / guanosine-3',5'-bis(diphosphate) 3'-diphosphatase: spoT (I6H43_10855).
Guanosine 3'-diphosphate 5'-triphosphate <=> Guanosine 3',5'-bis(diphosphate). Guanosine 3'-diphosphate 5'-triphosphate + H2O <=> Guanosine 3',5'-bis(diphosphate) + Orthophosphate (R03409, EC 3.6.1.11, 3.6.1.40). Catalysed by exopolyphosphatase / guanosine-5'-triphosphate,3'-diphosphate pyrophosphatase: ppx (I6H43_03020), gppA (I6H43_10370).
Guanosine 3',5'-bis(diphosphate) <=> GDP. Guanosine 3',5'-bis(diphosphate) + H2O <=> GDP + Diphosphate (R00336, EC 3.1.7.2). Catalysed by GTP diphosphokinase / guanosine-3',5'-bis(diphosphate) 3'-diphosphatase: spoT.
GDP <=> GTP. GTP + Pyruvate <=> GDP + Phosphoenolpyruvate (R00430, EC 2.7.1.40). Catalysed by pyruvate kinase: pykF, pyk.
GTP <=> 3',5'-Cyclic GMP. GTP <=> 3',5'-Cyclic GMP + Diphosphate (R00434, EC 4.6.1.1). Catalysed by adenylate cyclase, class 1: I6H43_12175; adenylate cyclase, class 2: I6H43_01375.
GMP <=> Guanosine. ATP + Guanosine <=> ADP + GMP (R01228, EC 2.7.1.73). Catalysed by inosine kinase: I6H43_20085.
Guanine <=> GMP. GMP + Diphosphate <=> Guanine + 5-Phospho-alpha-D-ribose 1-diphosphate (R01229, EC 2.4.2.22, 2.4.2.8). Catalysed by hypoxanthine phosphoribosyltransferase: hpt (I6H43_14405); xanthine phosphoribosyltransferase: gpt (I6H43_06390).
Xanthine <=> Xanthosine 5'-phosphate. Xanthosine 5'-phosphate + Diphosphate <=> Xanthine + 5-Phospho-alpha-D-ribose 1-diphosphate (R02142, EC 2.4.2.22, 2.4.2.8). Catalysed by hypoxanthine phosphoribosyltransferase: hpt; xanthine phosphoribosyltransferase: gpt.
Xanthosine 5'-phosphate <=> Xanthosine. Xanthosine 5'-phosphate + H2O <=> Xanthosine + Orthophosphate (R02719, EC 3.1.3.5). Catalysed by 5'-nucleotidase: I6H43_00965, I6H43_16340; 5'-nucleotidase: I6H43_02070; 5'/3'-nucleotidase: surE; 5'-nucleotidase / UDP-sugar diphosphatase: I6H43_15335.
Xanthosine <=> Xanthine. Xanthosine + Orthophosphate <=> Xanthine + alpha-D-Ribose 1-phosphate (R02297, EC 2.4.2.1). Catalysed by purine-nucleoside phosphorylase: deoD; purine/pyrimidine-nucleoside phosphorylase: I6H43_20970.
dGTP <=> dGMP. dGTP + H2O <=> dGMP + Diphosphate (R01855, EC 3.6.1.-). Catalysed by XTP/dITP diphosphohydrolase: rdgB (I6H43_07225).
dGTP <=> Deoxyguanosine. dGTP + H2O <=> Deoxyguanosine + Triphosphate (R01856, EC 3.1.5.1). Catalysed by dGTPase: dgt (I6H43_06825).
Deoxyguanosine <=> dGMP. dGMP + H2O <=> Deoxyguanosine + Orthophosphate (R01968, EC 3.1.3.5, 3.1.3.89). Catalysed by 5'-nucleotidase: I6H43_00965, I6H43_16340; 5'-nucleotidase: I6H43_02070; 5'/3'-nucleotidase: surE; 5'-deoxynucleotidase: yfbR (I6H43_20320); 5'-nucleotidase / UDP-sugar diphosphatase: I6H43_15335.
Deoxyguanosine <=> Guanine. Deoxyguanosine + Orthophosphate <=> Guanine + 2-Deoxy-D-ribose 1-phosphate (R01969, EC 2.4.2.1). Catalysed by purine-nucleoside phosphorylase: deoD.
GTP <=> dGTP. GTP + Formate <=> dGTP + CO2 + H2O (R11633, EC 1.1.98.6). Catalysed by ribonucleoside-triphosphate reductase (formate): nrdD (I6H43_04755).
Dihydrofolate <=> Folate. Dihydrofolate + NAD+ <=> Folate + NADH + H+ (R02235, EC 1.5.1.3). Catalysed by dihydrofolate reductase: folA.
Folate <=> Tetrahydrofolate. Tetrahydrofolate + 2 NAD+ <=> Folate + 2 NADH + 2 H+ (R00937, EC 1.5.1.3). Catalysed by dihydrofolate reductase: folA.
Tetrahydrofolate <=> 10-Formyltetrahydrofolate. 10-Formyltetrahydrofolate + H2O <=> Formate + Tetrahydrofolate (R00944, EC 3.5.1.10). Catalysed by formyltetrahydrofolate deformylase: purU (I6H43_18200).
Folinic acid <=> 5,10-Methenyltetrahydrofolate. ATP + Folinic acid + H+ <=> ADP + Orthophosphate + 5,10-Methenyltetrahydrofolate (R02301, EC 6.3.3.2). Catalysed by 5-formyltetrahydrofolate cyclo-ligase: I6H43_18780.
Tetrahydrofolate <=> 10-Formyltetrahydrofolate. L-Methionyl-tRNA + 10-Formyltetrahydrofolate <=> Tetrahydrofolate + N-Formylmethionyl-tRNA (R03940, EC 2.1.2.9). Catalysed by methionyl-tRNA formyltransferase: fmt (I6H43_09765).
Tetrahydrofolate <=> 5,10-Methenyltetrahydrofolate. 5'-Phosphoribosylglycinamide + 5,10-Methenyltetrahydrofolate + H2O <=> 5'-Phosphoribosyl-N-formylglycinamide + Tetrahydrofolate (R04326, EC 2.1.2.2). Catalysed by phosphoribosylglycinamide formyltransferase 1: purN.
Folate <=> Tetrahydrofolate. Tetrahydrofolate + 2 NADP+ <=> Folate + 2 NADPH + 2 H+ (R00940, EC 1.5.1.3). Catalysed by dihydrofolate reductase: folA.
Dihydrofolate <=> Folate. Dihydrofolate + NADP+ <=> Folate + NADPH + H+ (R02236, EC 1.5.1.3). Catalysed by dihydrofolate reductase: folA.
L-Methionine <=> Methanethiol. O-Acetyl-L-homoserine + Methanethiol <=> L-Methionine + Acetate (R00651, EC 2.5.1.49). Catalysed by O-acetylhomoserine (thiol)-lyase: I6H43_11985.
Thiosulfate <=> Sulfite. Thiosulfate + Cyanide ion <=> Sulfite + Thiocyanate (R01931, EC 2.8.1.1). Catalysed by thiosulfate sulfurtransferase: glpE (I6H43_10315).
P1,P4-Bis(5'-adenosyl)tetraphosphate <=> ADP. P1,P4-Bis(5'-adenosyl)tetraphosphate + H2O <=> 2 ADP (R00125, EC 3.6.1.41). Catalysed by bis(5'-nucleosyl)-tetraphosphatase (symmetrical): I6H43_06680.
AMP <=> Adenine. AMP + H2O <=> Adenine + D-Ribose 5-phosphate (R00182, EC 3.2.2.4). Catalysed by pyrimidine/purine-5'-nucleotide nucleosidase: I6H43_05455.
Adenosine <=> Adenine. Adenosine + Orthophosphate <=> Adenine + alpha-D-Ribose 1-phosphate (R01561, EC 2.4.2.1). Catalysed by purine-nucleoside phosphorylase: deoD; purine-nucleoside/S-methyl-5'-thioadenosine phosphorylase / adenosine deaminase: pgeF; purine/pyrimidine-nucleoside phosphorylase: I6H43_20970.
AMP <=> Adenine. AMP + Diphosphate <=> Adenine + 5-Phospho-alpha-D-ribose 1-diphosphate (R00190, EC 2.4.2.7). Catalysed by adenine phosphoribosyltransferase: apt (I6H43_01055).
ATP <=> AMP. ATP + H2O <=> AMP + Diphosphate (R00087, EC 3.6.1.9). Catalysed by nucleoside triphosphate diphosphatase: mazG.
ATP <=> 3',5'-Cyclic AMP. ATP <=> 3',5'-Cyclic AMP + Diphosphate (R00089, EC 4.6.1.1). Catalysed by adenylate cyclase, class 1: I6H43_12175; adenylate cyclase, class 2: I6H43_01375.
3',5'-Cyclic AMP <=> AMP. 3',5'-Cyclic AMP + H2O <=> AMP (R00191, EC 3.1.4.53). Catalysed by 3',5'-cyclic-AMP phosphodiesterase: cpdA (I6H43_13510).
dATP <=> dADP. dATP + Pyruvate <=> dADP + Phosphoenolpyruvate (R01138, EC 2.7.1.40). Catalysed by pyruvate kinase: pykF, pyk.
dADP <=> dAMP. ATP + dAMP <=> ADP + dADP (R01547, EC 2.7.4.3). Catalysed by adenylate kinase: adk.
dAMP <=> Deoxyadenosine. dAMP + H2O <=> Deoxyadenosine + Orthophosphate (R02088, EC 3.1.3.5, 3.1.3.89). Catalysed by 5'-nucleotidase: I6H43_00965, I6H43_16340; 5'-nucleotidase: I6H43_02070; 5'/3'-nucleotidase: surE; 5'-deoxynucleotidase: yfbR; 5'-nucleotidase / UDP-sugar diphosphatase: I6H43_15335.
Deoxyadenosine <=> Deoxyinosine. Deoxyadenosine + H2O <=> Deoxyinosine + Ammonia (R02556, EC 3.5.4.4). Catalysed by adenosine deaminase: add.
Deoxyadenosine <=> Adenine. Deoxyadenosine + Orthophosphate <=> Adenine + 2-Deoxy-D-ribose 1-phosphate (R02557, EC 2.4.2.1). Catalysed by purine-nucleoside phosphorylase: deoD.
ATP <=> dATP. ATP + Formate <=> dATP + CO2 + H2O (R11634, EC 1.1.98.6). Catalysed by ribonucleoside-triphosphate reductase (formate): nrdD.
Sulfite <=> Hydrogen sulfide. Sulfite + 3 NADH + 3 H+ <=> Hydrogen sulfide + 3 NAD+ + 3 H2O (R10146). Catalysed by anaerobic sulfite reductase subunit C: asrC; anaerobic sulfite reductase subunit A: asrA; anaerobic sulfite reductase subunit B: asrB.
Hydrogen sulfide <=> Sulfur. Hydrogen sulfide + NAD+ <=> Sulfur + NADH + H+ (R10419, EC 1.8.1.18). Catalysed by CoA-dependent NAD(P)H sulfur oxidoreductase: I6H43_09545.
Hydrogen sulfide <=> Sulfur. Hydrogen sulfide + NADP+ <=> Sulfur + NADPH + H+ (R10438, EC 1.8.1.18). Catalysed by CoA-dependent NAD(P)H sulfur oxidoreductase: I6H43_09545.
L-Methionine <=> Methanethiol. L-Methionine + H2O <=> Methanethiol + Ammonia + 2-Oxobutanoate (R00654, EC 4.4.1.11). Catalysed by methionine-gamma-lyase: I6H43_01550.
L-Methionine <=> L-Methionine S-oxide. L-Methionine + Thioredoxin disulfide + H2O <=> L-Methionine S-oxide + Thioredoxin (R02025, EC 1.8.4.14). Catalysed by L-methionine (R)-S-oxide reductase: I6H43_00365.
Cob(I)yrinate a,c diamide <=> Adenosyl cobyrinate a,c diamide. Cob(I)yrinate a,c diamide + ATP <=> Adenosyl cobyrinate a,c diamide + Triphosphate (R05220, EC 2.5.1.17). Catalysed by cob(I)alamin adenosyltransferase: I6H43_11330, I6H43_19885.
1-(5'-Phosphoribosyl)-5-amino-4-imidazolecarboxamide <=> 5-Amino-4-imidazolecarboxyamide. 1-(5'-Phosphoribosyl)-5-amino-4-imidazolecarboxamide + Diphosphate <=> 5-Amino-4-imidazolecarboxyamide + 5-Phospho-alpha-D-ribose 1-diphosphate (R04378, EC 2.4.2.7). Catalysed by adenine phosphoribosyltransferase: apt.
IMP <=> Inosine. ATP + Inosine <=> ADP + IMP (R01131, EC 2.7.1.73). Catalysed by inosine kinase: I6H43_20085.
Hypoxanthine <=> Adenine. Adenine + H2O <=> Hypoxanthine + Ammonia (R01244, EC 3.5.4.2). Catalysed by adenine deaminase: I6H43_15905; adenine deaminase: I6H43_02065.
Hypoxanthine <=> Deoxyinosine. Deoxyinosine + Orthophosphate <=> Hypoxanthine + 2-Deoxy-D-ribose 1-phosphate (R02748, EC 2.4.2.1). Catalysed by purine-nucleoside phosphorylase: deoD.
IMP <=> Hypoxanthine. IMP + Diphosphate <=> Hypoxanthine + 5-Phospho-alpha-D-ribose 1-diphosphate (R01132, EC 2.4.2.8). Catalysed by hypoxanthine phosphoribosyltransferase: hpt.
IMP <=> GMP. IMP + Ammonia + NADP+ <=> GMP + NADPH + H+ (R01134, EC 1.7.1.7). Catalysed by GMP reductase: I6H43_15940.
Dimethylallyl diphosphate <=> tRNA containing 6-isopentenyladenosine. Dimethylallyl diphosphate + tRNA adenine <=> Diphosphate + tRNA containing 6-isopentenyladenosine (R01122, EC 2.5.1.75). Catalysed by tRNA dimethylallyltransferase: miaA (I6H43_06745).
3-Methyl-2-oxobutanoic acid <=> L-Valine. L-Valine + Pyruvate <=> 3-Methyl-2-oxobutanoic acid + L-Alanine (R01215, EC 2.6.1.66). Catalysed by valine--pyruvate aminotransferase: I6H43_10735; alanine-synthesizing transaminase: I6H43_18160.
3-Methyl-2-oxobutanoic acid <=> [Dihydrolipoyllysine-residue (2-methylpropanoyl)transferase] S-(2-methylpropanoyl)dihydrolipoyllysine. 3-Methyl-2-oxobutanoic acid + Enzyme N6-(lipoyl)lysine <=> [Dihydrolipoyllysine-residue (2-methylpropanoyl)transferase] S-(2-methylpropanoyl)dihydrolipoyllysine + CO2 (R01701, EC 1.2.4.4). Catalysed by 2-oxoisovalerate dehydrogenase E1 component subunit alpha: pdhA; 2-oxoisovalerate dehydrogenase E1 component subunit beta: I6H43_03200.
2-Oxobutanoate <=> Propanoyl-CoA. 2-Oxobutanoate + CoA <=> Propanoyl-CoA + Formate (R06987, EC 2.3.1.54). Catalysed by formate C-acetyltransferase: pflB.
2-Oxobutanoate <=> 2-(alpha-Hydroxypropyl)thiamine diphosphate. 2-Oxobutanoate + Thiamin diphosphate <=> 2-(alpha-Hydroxypropyl)thiamine diphosphate + CO2 (R10996, EC 1.2.4.4). Catalysed by 2-oxoisovalerate dehydrogenase E1 component subunit alpha: pdhA; 2-oxoisovalerate dehydrogenase E1 component subunit beta: I6H43_03200.
2-(alpha-Hydroxypropyl)thiamine diphosphate <=> Enzyme N6-(S-propyldihydrolipoyl)lysine. 2-(alpha-Hydroxypropyl)thiamine diphosphate + Enzyme N6-(lipoyl)lysine <=> Enzyme N6-(S-propyldihydrolipoyl)lysine + Thiamin diphosphate (R10997, EC 1.2.4.4). Catalysed by 2-oxoisovalerate dehydrogenase E1 component subunit alpha: pdhA; 2-oxoisovalerate dehydrogenase E1 component subunit beta: I6H43_03200.
(S)-3-Methyl-2-oxopentanoic acid <=> [Dihydrolipoyllysine-residue (2-methylpropanoyl)transferase] S-(2-methylbutanoyl)dihydrolipoyllysine. (S)-3-Methyl-2-oxopentanoic acid + Enzyme N6-(lipoyl)lysine <=> [Dihydrolipoyllysine-residue (2-methylpropanoyl)transferase] S-(2-methylbutanoyl)dihydrolipoyllysine + CO2 (R04225, EC 1.2.4.4). Catalysed by 2-oxoisovalerate dehydrogenase E1 component subunit alpha: pdhA; 2-oxoisovalerate dehydrogenase E1 component subunit beta: I6H43_03200.
(S)-2-Methylbutanoyl-CoA <=> [Dihydrolipoyllysine-residue (2-methylpropanoyl)transferase] S-(2-methylbutanoyl)dihydrolipoyllysine. (S)-2-Methylbutanoyl-CoA + Enzyme N6-(dihydrolipoyl)lysine <=> CoA + [Dihydrolipoyllysine-residue (2-methylpropanoyl)transferase] S-(2-methylbutanoyl)dihydrolipoyllysine (R03174, EC 2.3.1.168). Catalysed by 2-oxoisovalerate dehydrogenase E2 component (dihydrolipoyl transacylase): I6H43_03195.
D-Fructose <=> D-Fructose 6-phosphate. ATP + D-Fructose <=> ADP + D-Fructose 6-phosphate (R00760, EC 2.7.1.4). Catalysed by fructokinase: I6H43_14825.
D-Fructose 1-phosphate <=> Glycerone phosphate. D-Fructose 1-phosphate <=> Glycerone phosphate + D-Glyceraldehyde (R02568, EC 4.1.2.13). Catalysed by fructose-bisphosphate aldolase, class II: fbaA.
D-Fructose 1-phosphate <=> D-Fructose 1,6-bisphosphate. ATP + D-Fructose 1-phosphate <=> ADP + D-Fructose 1,6-bisphosphate (R13203, EC 2.7.1.56). Catalysed by 1-phosphofructokinase: pfkB (I6H43_00625).
D-Fructose <=> D-Fructose 1-phosphate. Protein N(pi)-phospho-L-histidine + D-Fructose <=> Protein histidine + D-Fructose 1-phosphate (R03232, EC 2.7.1.202). Catalysed by fructose PTS system EIIB component: I6H43_17145; fructose PTS system EIIBC or EIIC component: fruA (I6H43_00620).
alpha-D-Glucose <=> beta-D-Glucose (R01602, EC 5.1.3.3). Catalysed by aldose 1-epimerase: galM, I6H43_17455.
beta-D-Glucose <=> beta-D-Glucose 6-phosphate. ATP + beta-D-Glucose <=> ADP + beta-D-Glucose 6-phosphate (R01600, EC 2.7.1.2). Catalysed by glucokinase: glk.
beta-D-Glucose <=> beta-D-Glucose 6-phosphate. Polyphosphate + beta-D-Glucose <=> Polyphosphate + beta-D-Glucose 6-phosphate (R02187, EC 2.7.1.63). Catalysed by polyphosphate glucokinase: I6H43_06775.
alpha-D-Glucose 6-phosphate <=> alpha-D-Glucose. Protein N(pi)-phospho-L-histidine + D-Glucose <=> Protein histidine + alpha-D-Glucose 6-phosphate (R02738, EC 2.7.1.199). Catalysed by sugar PTS system EIIA component: crr (I6H43_04285); glucose PTS system EIICB or EIICBA component: ptsG (I6H43_05380); maltose/glucose PTS system EIICB component: I6H43_17190.
CTP <=> CMP. CTP + H2O <=> CMP + Diphosphate (R00515, EC 3.6.1.9, 3.6.1.-). Catalysed by nucleoside triphosphate diphosphatase: mazG; nucleoside triphosphate pyrophosphatase: maf (I6H43_08615).
CMP <=> Cytosine. CMP + H2O <=> Cytosine + D-Ribose 5-phosphate (R00510, EC 3.2.2.10). Catalysed by pyrimidine/purine-5'-nucleotide nucleosidase: I6H43_05455.
CMP <=> Cytidine. CMP + H2O <=> Cytidine + Orthophosphate (R00511, EC 3.1.3.5, 3.1.3.-). Catalysed by 5'-nucleotidase: I6H43_00965, I6H43_16340; 5'-nucleotidase: I6H43_02070; 5'/3'-nucleotidase: surE; pyrimidine 5'-nucleotidase: yjjG (I6H43_01080); 5'-nucleotidase / UDP-sugar diphosphatase: I6H43_15335.
